seed:Ethanolamine utilization/Ethanolamine to AcetylCoA in Pseudomonas putida KT2440
Subsystem of Pseudomonas putida KT2440 merged with RP_model_1_4 (brsynth/rptools), a genome-scale metabolic model of Pseudomonas putida KT2440. It holds 3 reactions and 2 genes.

1. R3E60B554, EC 2.7.2.1, 2.7.2.15
   acetate + ATP <-> acetyl phosphate + ADP  (cytoplasm)
   Rhea 11352, 11353; KEGG R00315; MetaNetX MNXR95269

2. REA1C9317, EC 2.3.1.8
   CoA + acetyl phosphate <-> acetyl-CoA + phosphate  (cytoplasm)
   Genes: PTA_PSEPK
   Rhea 19521, 19522; KEGG R00230; MetaNetX MNXR103319

3. R60B0BE3, EC 1.2.1.10
   CoA + acetaldehyde + NAD(+) <-> H(+) + NADH + acetyl-CoA  (cytoplasm)
   Genes: pWW0_093
   Rhea 23288, 23289; KEGG R00228; MetaNetX MNXR95210